AGORA2 Campylobacter coli 317 04: Pentose and glucuronate interconversions
Organism: Campylobacter coli 317 04
7 reactions and 9 genes.

- D-ribulose 5-phosphate(2-) <=> D-Arabinose 5-phosphate in the cytosol. arabinose-5-phosphate isomerase (EC 5.3.1.13), encoded by CCO71_RS07275.
- D-Altronate => 2-Dehydro-3-deoxy-D-gluconate + H2O in the cytosol. altronate hydrolase (EC 4.2.1.7), encoded by FOC43_RS05020 or WP_002825117.1.
- 2-Dehydro-3-deoxy-D-gluconate + ATP => 2-Dehydro-3-deoxy-D-gluconate 6-phosphate + ADP + H+ in the cytosol. 2-dehydro-3-deoxygluconokinase (EC 2.7.1.178, 2.7.1.45), encoded by CCO71_RS00880.
- D-ribose <=> D-ribulose in the cytosol. D ribose aldose ketose isomerase, encoded by CCO71_RS00395.
- gamma-D-Galactonolactone + H2O <=> D-Galactonate + H+ in the cytosol. D-Galactono-1,4-lactone hydroxyacylhydrolase, encoded by WP_002824699.1.
- L-Ribulose 5-phosphate <=> L-Xylulose 5-phosphate in the cytosol. L-ribulose-5-phosphate 3-epimerase (EC 5.1.3.22, 5.-.-.-), encoded by 887300.3.487_38.peg.
- aldehydo-D-xylose <=> D-xylulose in the cytosol. xylose isomerase (EC 5.3.1.5), encoded by WP_002825935.1 or CCO71_RS06255.